One subsystem of AGORA2 Escherichia coli STEC 94C, a genome-scale metabolic model of Escherichia coli STEC 94C, version 2.01: 5 reactions and 4 genes.

- ATP + H+ + Propionate => Propinol adenylate + Diphosphate in the cytosol. Propanoate:CoA ligase (AMP-forming) irreversible, encoded by BC19_RS23880.
- Propinol adenylate + CoA <=> AMP + H+ + Propanoyl-CoA in the cytosol. Propinol Adenylate:Coa Ligase (AMP-Forming) Ec:6.2.1.17 Ec:6.2.1.1, encoded by BC19_RS23880.
- ATP + D-glycerate => 3-Phospho-D-glycerate + ADP + H+ in the cytosol. ATP:(R)-Glycerate 3-Phosphotransferase Ec:2.7.1.31, encoded by BC19_RS02735.
- Isocitrate + NADP+ <=> oxalatosuccinate(3-) + H+ + NADPH in the cytosol. Isocitrate:NADP+ Oxidoreductase (Decarboxylating) Ec:1.1.1.42, encoded by BC19_RS06540 or BC19_RS26120.
- oxalatosuccinate(3-) + H+ => 2-Oxoglutarate + CO2 in the cytosol. Oxalosuccinate:NADP+ Oxidoreductase (Decarboxylating) Ec:1.1.1.42, encoded by BC19_RS26120 or BC19_RS06540.

Genes: BC19_RS26120, BC19_RS06540, BC19_RS23880, BC19_RS02735

Subsystem: Unassigned